AGORA2 Blautia nov ERR2230067: Terpenoid backbone biosynthesis
Organism: Blautia nov ERR2230067
14 reactions and 10 genes.

1. 1-deoxy-D-xylulose 5-phosphate synthase, EC 4.1.3.37
   Glyceraldehyde 3-phosphate + H+ + Pyruvate => CO2 + 1-deoxy-D-xylulose 5-phosphate  (cytosol)
   Genes: ERR2230067.contigs.RAST.CDS.598

2. 1-deoxy-D-xylulose reductoisomerase, reversible, EC 1.1.1.267
   1-deoxy-D-xylulose 5-phosphate + H+ + NADPH <=> 2-C-methyl-D-erythritol 4-phosphate + NADP+  (cytosol)
   Genes: ERR2230067.contigs.RAST.CDS.821

3. 2-C-methyl-D-erythritol 4-phosphate cytidylyltransferase, EC 2.7.7.60
   2-C-methyl-D-erythritol 4-phosphate + CTP + H+ => 4-(cytidine 5-diphospho)-2-C-methyl-D-erythritol + Diphosphate  (cytosol)
   Genes: ERR2230067.contigs.RAST.CDS.2118

4. 4-(cytidine 5-diphospho)-2-C-methyl-D-erythritol kinase, EC 2.7.1.148
   4-(cytidine 5-diphospho)-2-C-methyl-D-erythritol + ATP => 2-phospho-4-(cytidine 5-diphospho)-2-C-methyl-D-erythritol + ADP + H+  (cytosol)
   Genes: ERR2230067.contigs.RAST.CDS.759

5. 2-C-methyl-D-erythritol 2,4-cyclodiphosphate synthase, EC 4.6.1.12
   2-phospho-4-(cytidine 5-diphospho)-2-C-methyl-D-erythritol => 2-C-methyl-D-erythritol 2,4-cyclodiphosphate + CMP  (cytosol)
   Genes: ERR2230067.contigs.RAST.CDS.508

6. 2C-methyl-D-erythritol 2,4 cyclodiphosphate dehydratase, EC 1.17.7.1
   2-C-methyl-D-erythritol 2,4-cyclodiphosphate + NADH => 1-hydroxy-2-methyl-2-(E)-butenyl 4-diphosphate + H2O + NAD+  (cytosol)
   Genes: ERR2230067.contigs.RAST.CDS.703

7. 1-hydroxy-2-methyl-2-(E)-butenyl 4-diphosphate reductase (dmpp), EC 1.17.1.2
   1-hydroxy-2-methyl-2-(E)-butenyl 4-diphosphate + H+ + NADH => Dimethylallyl diphosphate + H2O + NAD+  (cytosol)
   Genes: ERR2230067.contigs.RAST.CDS.976 or ERR2230067.contigs.RAST.CDS.975

8. 4-hydroxy-3-methylbut-2-enyl diphosphate reductase (NADP), reversible, EC 1.17.1.2
   1-hydroxy-2-methyl-2-(E)-butenyl 4-diphosphate + H+ + NADPH <=> Dimethylallyl diphosphate + H2O + NADP+  (cytosol)
   Genes: ERR2230067.contigs.RAST.CDS.975 or ERR2230067.contigs.RAST.CDS.976

9. 1-hydroxy-2-methyl-2-(E)-butenyl 4-diphosphate reductase (ipdp), EC 1.17.1.2
   1-hydroxy-2-methyl-2-(E)-butenyl 4-diphosphate + H+ + NADH => H2O + Isopentenyl diphosphate + NAD+  (cytosol)
   Genes: ERR2230067.contigs.RAST.CDS.975 or ERR2230067.contigs.RAST.CDS.976

10. geranylgeranyltranstransferase, EC 2.5.1.81
   2-trans,6-trans,10-trans-geranylgeranyl diphosphate(3-) + Isopentenyl diphosphate => all-trans-Pentaprenyl diphosphate + Diphosphate  (cytosol)
   Genes: ERR2230067.contigs.RAST.CDS.597 or ERR2230067.contigs.RAST.CDS.1610

11. trans-pentaprenyltranstransferase, EC 2.5.1.90
   Isopentenyl diphosphate + all-trans-Pentaprenyl diphosphate => all-trans-Hexaprenyl diphosphate + Diphosphate  (cytosol)
   Genes: ERR2230067.contigs.RAST.CDS.597 or ERR2230067.contigs.RAST.CDS.1610

12. trans-hexaprenyltranstransferase, EC 2.5.1.30
   all-trans-Hexaprenyl diphosphate + Isopentenyl diphosphate => all-trans-Heptaprenyl diphosphate + Diphosphate  (cytosol)
   Genes: ERR2230067.contigs.RAST.CDS.597 or (unknown gene and ERR2230067.contigs.RAST.CDS.1610)

13. all-trans-Heptaprenyltransferase, EC 2.5.1.90
   all-trans-Heptaprenyl diphosphate + Isopentenyl diphosphate => all-trans-Octaprenyl diphosphate + Diphosphate  (cytosol)
   Genes: ERR2230067.contigs.RAST.CDS.597

14. isopentenyl-diphosphateNAD(P)+ oxidoreductase, EC 1.17.1.2
   1-hydroxy-2-methyl-2-(E)-butenyl 4-diphosphate + H+ + NADPH => H2O + Isopentenyl diphosphate + NADP+  (cytosol)
   Genes: ERR2230067.contigs.RAST.CDS.976 or ERR2230067.contigs.RAST.CDS.975